# De Novo Triacylglycerol Biosynthesis TG(16:1(9Z)/20:1(11Z)/18:3(6Z,9Z,12Z)) (SMP0021374, PW022249)

Organism: Homo sapiens
Category: Metabolite Pathway / Metabolic

## Description
A triglyceride (TG, triacylglycerol, TAG, or triacylglyceride) is an ester derived from glycerol and three fatty acids. Triglycerides are the main constituents of body fat in humans and other animals, as well as vegetable fat. They are also present in the blood to enable the bidirectional transference of adipose fat and blood glucose from the liver, and are a major component of human skin oils. (Wikipedia) De novo biosynthesis of triglycerides is also known as the phosphatidic acid pathway, and it is mainly associated with the liver and adipose tissue. All membrane-localized enzymes are coloured dark green in the image. First, dihydroxyacetone phosphate (or glycerone phosphate) from glycolysis is used by the cytosolic enzyme glycerol-3-phosphate dehydrogenase [NAD(+)] to synthesize sn-glycerol 3-phosphate. Second, the mitochondrial outer membrane enzyme glycerol-3-phosphate acyltransferase esterifies an acyl-group to the sn-1 position of sn-glycerol 3-phosphate to form 1-acyl-sn-glycerol 3-phosphate (lysophosphatidic acid or LPA). The next three steps are localized to the endoplasmic reticulum membrane. The enzyme 1-acyl-sn-glycerol-3-phosphate acyltransferase converts LPA into phosphatidic acid (1,2-diacyl-sn-glycerol 3-phosphate) by esterifying an acyl-group to the sn-2 position of the glycerol backbone. Next, magnesium-dependent phosphatidate phosphatase catalyzes the conversion of phosphatidic acid into diacylglycerol. Last, the enzyme diacylglycerol O-acyltransferase synthesizes triacylglycerol from diacylglycerol and a fatty acyl-CoA.

## Steps
1. NADH + Dihydroxyacetone phosphate + Hydrogen Ion => NAD + Glycerol 3-phosphate; catalysed by Glycerol-3-phosphate dehydrogenase [NAD(+)], cytoplasmic (GPD1)
2. Palmitoleyl-CoA + Glycerol 3-phosphate => Coenzyme A + LPA(16:1(9Z)/0:0); catalysed by Glycerol-3-phosphate acyltransferase 1, mitochondrial (GPAM)
3. Gondoyl-CoA + LPA(16:1(9Z)/0:0) => Coenzyme A + PA(16:1(9Z)/20:1(11Z)); catalysed by 1-acyl-sn-glycerol-3-phosphate acyltransferase alpha (AGPAT1)
4. PA(16:1(9Z)/20:1(11Z)) + Water => DG(16:1(9Z)/20:1(11Z)/0:0) + Phosphate; catalysed by Phosphatidate phosphatase LPIN1 (LPIN1)
5. DG(16:1(9Z)/20:1(11Z)/0:0) + gamma-Linolenoyl-CoA => Coenzyme A + TG(16:1(9Z)/20:1(11Z)/18:3(6Z,9Z,12Z)); catalysed by Diacylglycerol O-acyltransferase 1 (DGAT1)

## Linked pathways
Glycolysis via Dihydroxyacetone phosphate

## Proteins
Glycerol-3-phosphate acyltransferase 1, mitochondrial (GPAM, Q9HCL2); Glycerol-3-phosphate dehydrogenase [NAD(+)], cytoplasmic (GPD1, P21695); 1-acyl-sn-glycerol-3-phosphate acyltransferase alpha (AGPAT1, Q99943); Diacylglycerol O-acyltransferase 1 (DGAT1, O75907); Phosphatidate phosphatase LPIN1 (LPIN1, Q14693)

## Metabolites
Coenzyme A; DG(16:1(9Z)/20:1(11Z)/0:0); Dihydroxyacetone phosphate; Glycerol 3-phosphate; Gondoyl-CoA; Hydrogen Ion; LPA(16:1(9Z)/0:0); NAD; NADH; PA(16:1(9Z)/20:1(11Z)); Palmitoleyl-CoA; Phosphate; TG(16:1(9Z)/20:1(11Z)/18:3(6Z,9Z,12Z)); Water; gamma-Linolenoyl-CoA

## References
PMID 18238778, PMID 21873652, PMID 16214399, PMID 8944226, PMID 24549054, PMID 7772607, PMID 14702039, PMID 17974005